One subsystem of OcolligataOC4 (maureencarey/paradigm), a genome-scale metabolic model of an organism or community that the file does not name: 5 reactions.
The model file names no subsystems; reactions are grouped by the subsystem or pathway that their identifiers have in BiGG, VMH, KEGG or MetaCyc, so a group may be only a fragment of its pathway.

- 5-Formiminotetrahydrofolate + 2 H+ → 5,10-Methenyltetrahydrofolate + Ammonium in the cytosol. Formimidoyltransferase cyclodeaminase reversible (EC 4.3.1.4), no gene assigned. Rhea 22738, 22736; KEGG R02302; MetaNetX MNXR99667.
- H2O + 5,10-Methenyltetrahydrofolate → 5-Formyltetrahydrofolate + H+ in the cytosol. Tetrahydrofolate aminomethyltransferase (EC 2.1.2.10), no gene assigned. Rhea 34768, 34770; KEGG R02300; MetaNetX MNXR99614.
- 5,10-Methylenetetrahydrofolate + NADP+ ⇌ 5,10-Methenyltetrahydrofolate + NADPH in the cytosol. Methylenetetrahydrofolate dehydrogenase (NADP) (EC 1.5.1.5), no gene assigned. Rhea 22815, 22813; KEGG R01220; MetaNetX MNXR101749.
- 7,8-Dihydrofolate + NAD+ → Folate + NADH in the cytosol. Dihydrofolate:NAD+ oxidoreductase Folate biosynthesis EC:1.5.1.3, no gene assigned. KEGG R02235; MetaNetX MNXR97399.
- Glycine + NAD+ + 5,6,7,8-Tetrahydrofolate → CO2 + 5,10-Methylenetetrahydrofolate + NADH + Ammonium in the cytosol. Glycine Cleavage System (EC 1.8.1.4, 2.1.2.10, 1.4.4.2), no gene assigned. Rhea 27760, 27759; KEGG R01221; MetaNetX MNXR100330.

Subsystem: Folate Metabolism